De Novo Triacylglycerol Biosynthesis TG(20:0/22:1(13Z)/18:3(6Z,9Z,12Z)) (SMP0019169, PW020044)

Organism: Homo sapiens
Category: Metabolite Pathway / Metabolic

Summary:
A triglyceride (TG, triacylglycerol, TAG, or triacylglyceride) is an ester derived from glycerol and three fatty acids. Triglycerides are the main constituents of body fat in humans and other animals, as well as vegetable fat. They are also present in the blood to enable the bidirectional transference of adipose fat and blood glucose from the liver, and are a major component of human skin oils. (Wikipedia) De novo biosynthesis of triglycerides is also known as the phosphatidic acid pathway, and it is mainly associated with the liver and adipose tissue. All membrane-localized enzymes are coloured dark green in the image. First, dihydroxyacetone phosphate (or glycerone phosphate) from glycolysis is used by the cytosolic enzyme glycerol-3-phosphate dehydrogenase [NAD(+)] to synthesize sn-glycerol 3-phosphate. Second, the mitochondrial outer membrane enzyme glycerol-3-phosphate acyltransferase esterifies an acyl-group to the sn-1 position of sn-glycerol 3-phosphate to form 1-acyl-sn-glycerol 3-phosphate (lysophosphatidic acid or LPA). The next three steps are localized to the endoplasmic reticulum membrane. The enzyme 1-acyl-sn-glycerol-3-phosphate acyltransferase converts LPA into phosphatidic acid (1,2-diacyl-sn-glycerol 3-phosphate) by esterifying an acyl-group to the sn-2 position of the glycerol backbone. Next, magnesium-dependent phosphatidate phosphatase catalyzes the conversion of phosphatidic acid into diacylglycerol. Last, the enzyme diacylglycerol O-acyltransferase synthesizes triacylglycerol from diacylglycerol and a fatty acyl-CoA.

Reactions:
1. NADH + Dihydroxyacetone phosphate + Hydrogen Ion => NAD + Glycerol 3-phosphate; enzyme: Glycerol-3-phosphate dehydrogenase [NAD(+)], cytoplasmic (GPD1)
2. Eicosanoyl-CoA + Glycerol 3-phosphate => Coenzyme A + LPA(20:0/0:0); enzyme: Glycerol-3-phosphate acyltransferase 1, mitochondrial (GPAM)
3. LPA(20:0/0:0) + Erucoyl-CoA => Coenzyme A + PA(20:0/22:1(13Z)); enzyme: 1-acyl-sn-glycerol-3-phosphate acyltransferase alpha (AGPAT1)
4. Water + PA(20:0/22:1(13Z)) => DG(20:0/22:1(13Z)/0:0) + Phosphate; enzyme: Phosphatidate phosphatase LPIN1 (LPIN1)
5. DG(20:0/22:1(13Z)/0:0) + gamma-Linolenoyl-CoA => TG(20:0/22:1(13Z)/18:3(6Z,9Z,12Z)) + Coenzyme A; enzyme: Diacylglycerol O-acyltransferase 1 (DGAT1)

Linked pathways:
Glycolysis via Dihydroxyacetone phosphate

Proteins:
Glycerol-3-phosphate acyltransferase 1, mitochondrial (GPAM, Q9HCL2); Glycerol-3-phosphate dehydrogenase [NAD(+)], cytoplasmic (GPD1, P21695); 1-acyl-sn-glycerol-3-phosphate acyltransferase alpha (AGPAT1, Q99943); Diacylglycerol O-acyltransferase 1 (DGAT1, O75907); Phosphatidate phosphatase LPIN1 (LPIN1, Q14693)

Metabolites:
Coenzyme A; DG(20:0/22:1(13Z)/0:0); Dihydroxyacetone phosphate; Eicosanoyl-CoA; Erucoyl-CoA; Glycerol 3-phosphate; Hydrogen Ion; LPA(20:0/0:0); NAD; NADH; PA(20:0/22:1(13Z)); Phosphate; TG(20:0/22:1(13Z)/18:3(6Z,9Z,12Z)); Water; gamma-Linolenoyl-CoA

References:
PMID 18238778, PMID 21873652, PMID 16214399, PMID 8944226, PMID 24549054, PMID 7772607, PMID 14702039, PMID 17974005